Pathway: Microbial metabolism in diverse environments - Selenomonas sp. oral taxon 478
KEGG pathway sele01120
Organism: Selenomonas sp. oral taxon 478 (Prokaryotes > Bacteria > other Bacillota > Selenomonas)
Genes are placed on KEGG's reference pathway by orthology. The organism may not use every step.
Class: Pathway map

[Dissimilatory nitrate reduction, nitrate => ammonia (module M00530, complete in this genome)]
1) Nitrate <=> Nitrite. Nitrite + Acceptor + H2O <=> Nitrate + Reduced acceptor (R00798, EC 1.7.99.-). Catalysed by nitrate reductase / nitrite oxidoreductase, alpha subunit: narZ (ADJ74_05305); nitrate reductase / nitrite oxidoreductase, beta subunit: narH (ADJ74_05310); nitrate reductase gamma subunit: ADJ74_05320. Alternatively: Nitrate + Hydroquinone <=> Nitrite + Quinone + H2O (R09497, EC 1.7.5.1). Catalysed by nitrate reductase / nitrite oxidoreductase, alpha subunit: narZ; nitrate reductase / nitrite oxidoreductase, beta subunit: narH; nitrate reductase gamma subunit: ADJ74_05320.
2) Nitrite <=> Ammonia. Ammonia + 2 H2O + 6 Ferricytochrome c <=> Nitrite + 6 Ferrocytochrome c + 6 H+ (R05712, EC 1.7.2.2). Catalysed by nitrite reductase (cytochrome c-552): ADJ74_08470; cytochrome c nitrite reductase small subunit: ADJ74_08465.

[Reductive pentose phosphate cycle (Calvin cycle) (module M00165, partly present)]
1) CO2 + D-Ribulose 1,5-bisphosphate <=> 3-Phospho-D-glycerate. Reaction R00024. No gene is listed for this step.
2) 3-Phospho-D-glycerate <=> 3-Phospho-D-glyceroyl phosphate. ATP + 3-Phospho-D-glycerate <=> ADP + 3-Phospho-D-glyceroyl phosphate (R01512, EC 2.7.2.3). Catalysed by phosphoglycerate kinase: pgk (ADJ74_01285).
3) 3-Phospho-D-glyceroyl phosphate <=> D-Glyceraldehyde 3-phosphate. D-Glyceraldehyde 3-phosphate + Orthophosphate + NAD+ <=> 3-Phospho-D-glyceroyl phosphate + NADH + H+ (R01061, EC 1.2.1.12). Catalysed by glyceraldehyde 3-phosphate dehydrogenase (phosphorylating): ADJ74_01290.
4) D-Glyceraldehyde 3-phosphate <=> Glycerone phosphate (R01015, EC 5.3.1.1). Catalysed by triosephosphate isomerase (TIM): ADJ74_01280.
5) D-Glyceraldehyde 3-phosphate + Glycerone phosphate <=> D-Fructose 1,6-bisphosphate. D-Fructose 1,6-bisphosphate <=> Glycerone phosphate + D-Glyceraldehyde 3-phosphate (R01068, EC 4.1.2.13). Catalysed by fructose-bisphosphate aldolase, class I: ADJ74_03435; fructose-bisphosphate aldolase, class II: ADJ74_10050.
6) D-Fructose 1,6-bisphosphate <=> D-Fructose 6-phosphate. D-Fructose 1,6-bisphosphate + H2O <=> D-Fructose 6-phosphate + Orthophosphate (R00762, EC 3.1.3.11). Catalysed by fructose-1,6-bisphosphatase III: ADJ74_07160.
7) D-Fructose 6-phosphate + D-Glyceraldehyde 3-phosphate <=> D-Erythrose 4-phosphate + D-Xylulose 5-phosphate (R01067, EC 2.2.1.1). Catalysed by transketolase: ADJ74_01365, ADJ74_10060, ADJ74_10065.
8) D-Erythrose 4-phosphate + Glycerone phosphate <=> Sedoheptulose 1,7-bisphosphate. Sedoheptulose 1,7-bisphosphate <=> Glycerone phosphate + D-Erythrose 4-phosphate (R01829, EC 4.1.2.13). Catalysed by fructose-bisphosphate aldolase, class I: ADJ74_03435; fructose-bisphosphate aldolase, class II: ADJ74_10050.
9) From the product of step 7: D-Erythrose 4-phosphate + D-Fructose 6-phosphate <=> Sedoheptulose 7-phosphate + D-Glyceraldehyde 3-phosphate. Reaction R08575. No gene is listed for this step.
10) From the product of step 8: Sedoheptulose 1,7-bisphosphate <=> Sedoheptulose 7-phosphate. Reaction R01845. No gene is listed for this step.
11) Sedoheptulose 7-phosphate + D-Glyceraldehyde 3-phosphate <=> D-Ribose 5-phosphate + D-Xylulose 5-phosphate (R01641, EC 2.2.1.1). Catalysed by transketolase: ADJ74_01365, ADJ74_10060, ADJ74_10065.
12) D-Ribose 5-phosphate <=> D-Ribulose 5-phosphate (R01056, EC 5.3.1.6). Catalysed by ribose 5-phosphate isomerase B: ADJ74_07410.
13) From the product of step 11: D-Xylulose 5-phosphate <=> D-Ribulose 5-phosphate. D-Ribulose 5-phosphate <=> D-Xylulose 5-phosphate (R01529, EC 5.1.3.1). Catalysed by ribulose-phosphate 3-epimerase: ADJ74_08140.
14) D-Ribulose 5-phosphate <=> D-Ribulose 1,5-bisphosphate. Reaction R01523. No gene is listed for this step.

[Pentose phosphate pathway (Pentose phosphate cycle) (module M00004, partly present)]
1) beta-D-Glucose 6-phosphate <=> D-Glucono-1,5-lactone 6-phosphate. Reaction R02736 or R10907. No gene is listed for this step.
2) D-Glucono-1,5-lactone 6-phosphate <=> 6-Phospho-D-gluconate. Reaction R02035. No gene is listed for this step.
3) 6-Phospho-D-gluconate <=> D-Ribulose 5-phosphate. 6-Phospho-D-gluconate + NADP+ <=> D-Ribulose 5-phosphate + CO2 + NADPH + H+ (R01528, EC 1.1.1.44). Catalysed by 6-phosphogluconate dehydrogenase: ADJ74_07185. Alternatively: 6-Phospho-D-gluconate + NAD+ <=> D-Ribulose 5-phosphate + CO2 + NADH + H+ (R10221, EC 1.1.1.343). Catalysed by 6-phosphogluconate dehydrogenase: ADJ74_07185.
4) D-Ribulose 5-phosphate <=> D-Xylulose 5-phosphate. Reaction R01529 (ADJ74_08140), as in step 13 of module M00165.
5) From the product of step 3: D-Ribulose 5-phosphate <=> D-Ribose 5-phosphate. Reaction R01056 (ADJ74_07410), as in step 12 of module M00165.
6) D-Ribose 5-phosphate + D-Xylulose 5-phosphate <=> Sedoheptulose 7-phosphate + D-Glyceraldehyde 3-phosphate. Reaction R01641 (ADJ74_01365, ADJ74_10060, ADJ74_10065), as in step 11 of module M00165.
7) Sedoheptulose 7-phosphate + D-Glyceraldehyde 3-phosphate <=> D-Erythrose 4-phosphate + D-Fructose 6-phosphate. Reaction R08575. No gene is listed for this step.
8) D-Erythrose 4-phosphate + D-Xylulose 5-phosphate <=> D-Fructose 6-phosphate + D-Glyceraldehyde 3-phosphate. Reaction R01067 (ADJ74_01365, ADJ74_10060, ADJ74_10065), as in step 7 of module M00165.
9) D-Fructose 6-phosphate <=> alpha-D-Glucose 6-phosphate. alpha-D-Glucose 6-phosphate <=> D-Fructose 6-phosphate (R13199, EC 5.3.1.9). Catalysed by glucose-6-phosphate isomerase: ADJ74_01135.
10) alpha-D-Glucose 6-phosphate <=> beta-D-Glucose 6-phosphate (R02739, EC 5.3.1.9). Catalysed by glucose-6-phosphate isomerase: ADJ74_01135.

[Formaldehyde assimilation, serine pathway (module M00346, partly present)]
1) Glycine <=> L-Serine. 5,10-Methylenetetrahydrofolate + Glycine + H2O <=> Tetrahydrofolate + L-Serine (R00945, EC 2.1.2.1). Catalysed by glycine hydroxymethyltransferase: ADJ74_03725, ADJ74_07415.
2) L-Serine <=> Hydroxypyruvate. Reaction R00588. No gene is listed for this step.
3) Hydroxypyruvate <=> D-Glycerate. D-Glycerate + NAD+ <=> Hydroxypyruvate + NADH + H+ (R01388, EC 1.1.1.29). Catalysed by glycerate dehydrogenase: ADJ74_03680.
4) D-Glycerate <=> 2-Phospho-D-glycerate. D-Glycerate + ATP <=> 2-Phospho-D-glycerate + ADP (R08572, EC 2.7.1.165). Catalysed by glycerate 2-kinase: ADJ74_03675.
5) 2-Phospho-D-glycerate <=> Phosphoenolpyruvate. 2-Phospho-D-glycerate <=> Phosphoenolpyruvate + H2O (R00658, EC 4.2.1.11). Catalysed by enolase 1/2/3: eno (ADJ74_01105).
6) Phosphoenolpyruvate <=> Oxaloacetate. Reaction R00345. No gene is listed for this step.
7) Oxaloacetate <=> (S)-Malate. (S)-Malate + NAD+ <=> Oxaloacetate + NADH + H+ (R00342, EC 1.1.1.37). Catalysed by malate dehydrogenase: ADJ74_09195.
8) (S)-Malate <=> L-Malyl-CoA. Reaction R01256. No gene is listed for this step.
9) L-Malyl-CoA <=> Glyoxylate. Reaction R00473. No gene is listed for this step.
10) Glyoxylate <=> Glycine. Reaction R00588. No gene is listed for this step.

[Incomplete reductive citrate cycle, acetyl-CoA => oxoglutarate (module M00620, partly present)]
1) Acetyl-CoA <=> Pyruvate. 2 Reduced ferredoxin + Acetyl-CoA + CO2 + 2 H+ <=> 2 Oxidized ferredoxin + Pyruvate + CoA (R01196, EC 1.2.7.1, 1.2.7.11). Catalysed by 2-oxoglutarate/2-oxoacid ferredoxin oxidoreductase subunit alpha: ADJ74_05130; 2-oxoglutarate/2-oxoacid ferredoxin oxidoreductase subunit beta: ADJ74_05125; pyruvate-ferredoxin/flavodoxin oxidoreductase: ADJ74_00370.
2) Pyruvate <=> Oxaloacetate. Reaction R00344. No gene is listed for this step.
3) Oxaloacetate <=> (S)-Malate. Reaction R00342 (ADJ74_09195), as in step 7 of module M00346.
4) (S)-Malate <=> Fumarate. (S)-Malate <=> Fumarate + H2O (R01082, EC 4.2.1.2). Catalysed by fumarate hydratase subunit alpha: ADJ74_00825; fumarate hydratase subunit beta: ADJ74_00820; fumarate hydratase, class II: ADJ74_01545.
5) Fumarate <=> Succinate. Reaction R10660. No gene is listed for this step.
6) Succinate <=> Succinyl-CoA. ATP + Succinate + CoA <=> ADP + Orthophosphate + Succinyl-CoA (R00405, EC 6.2.1.5). Catalysed by succinyl-CoA synthetase alpha subunit: ADJ74_03335; succinyl-CoA synthetase beta subunit: sucC (ADJ74_03330).
7) Succinyl-CoA <=> 2-Oxoglutarate. 2 Reduced ferredoxin + Succinyl-CoA + CO2 + 2 H+ <=> 2 Oxidized ferredoxin + 2-Oxoglutarate + CoA (R01197, EC 1.2.7.11, 1.2.7.3). Catalysed by 2-oxoglutarate/2-oxoacid ferredoxin oxidoreductase subunit alpha: ADJ74_05130; 2-oxoglutarate/2-oxoacid ferredoxin oxidoreductase subunit beta: ADJ74_05125; 2-oxoglutarate ferredoxin oxidoreductase subunit delta: ADJ74_05135; 2-oxoglutarate ferredoxin oxidoreductase subunit gamma: ADJ74_05120.

[Formaldehyde assimilation, ribulose monophosphate pathway (module M00345, partly present)]
1) D-Ribulose 5-phosphate + Formaldehyde <=> D-arabino-Hex-3-ulose 6-phosphate. Reaction R05338. No gene is listed for this step.
2) D-arabino-Hex-3-ulose 6-phosphate <=> D-Fructose 6-phosphate (R05339, EC 5.3.1.27). Catalysed by 6-phospho-3-hexuloisomerase: ADJ74_03835.
3) D-Fructose 6-phosphate <=> D-Fructose 1,6-bisphosphate. ATP + D-Fructose 6-phosphate <=> ADP + D-Fructose 1,6-bisphosphate (R00756, EC 2.7.1.11). Catalysed by 6-phosphofructokinase 1: ADJ74_04525, ADJ74_05630; ATP-dependent phosphofructokinase / diphosphate-dependent phosphofructokinase: ADJ74_07305.
4) D-Fructose 1,6-bisphosphate <=> D-Glyceraldehyde 3-phosphate. Reaction R01068 (ADJ74_03435, ADJ74_10050), as in step 5 of module M00165.

[Further reactions]
* (S)-Methylmalonyl-CoA <=> (R)-Methylmalonyl-CoA. (R)-Methylmalonyl-CoA <=> (S)-Methylmalonyl-CoA (R02765, EC 5.1.99.1). Catalysed by methylmalonyl-CoA/ethylmalonyl-CoA epimerase: ADJ74_02490.
* (R)-Methylmalonyl-CoA <=> Succinyl-CoA (R00833, EC 5.4.99.2). Catalysed by methylmalonyl-CoA mutase: ADJ74_02805, ADJ74_02810; methylmalonyl-CoA mutase, N-terminal domain: ADJ74_02505; methylmalonyl-CoA mutase, C-terminal domain: ADJ74_02500.
* Succinate <=> Fumarate. Quinone + Succinate <=> Hydroquinone + Fumarate (R02164, EC 1.3.5.1). Catalysed by succinate dehydrogenase flavoprotein subunit: sdhA (ADJ74_00810); succinate dehydrogenase iron-sulfur subunit: sdhB (ADJ74_00805), ADJ74_02930; succinate dehydrogenase cytochrome b subunit: ADJ74_00815, ADJ74_02935.
* Acetyl-CoA <=> Pyruvate. Pyruvate + CoA + Oxidized flavodoxin <=> Acetyl-CoA + CO2 + Reduced flavodoxin (R10866, EC 1.2.8.1). Catalysed by pyruvate-ferredoxin/flavodoxin oxidoreductase: ADJ74_00370.
* (2S)-Ethylmalonyl-CoA <=> (2R)-Ethylmalonyl-CoA (R09979, EC 5.1.99.1). Catalysed by methylmalonyl-CoA/ethylmalonyl-CoA epimerase: ADJ74_02490.
* 2-Oxoglutarate <=> L-Glutamate. L-Glutamate + NADP+ + H2O <=> 2-Oxoglutarate + Ammonia + NADPH + H+ (R00248, EC 1.4.1.13, 1.4.1.4). Catalysed by glutamate dehydrogenase (NADP+): ADJ74_09625; glutamate synthase (NADPH) small chain: ADJ74_08580.
* L-Lysine <=> D-Lysine (R00460, EC 5.1.1.10). Catalysed by amino-acid racemase: ADJ74_09050.
* Phenylacetic acid <=> Phenylacetyl-CoA. ATP + Phenylacetic acid + CoA <=> AMP + Diphosphate + Phenylacetyl-CoA (R02539, EC 6.2.1.30). Catalysed by phenylacetate-CoA ligase: ADJ74_10430.
* 2-(1,2-Epoxy-1,2-dihydrophenyl)acetyl-CoA <=> 2-Oxepin-2(3H)-ylideneacetyl-CoA (R09837, EC 5.3.3.18). Catalysed by 2-(1,2-epoxy-1,2-dihydrophenyl)acetyl-CoA isomerase: ADJ74_00375.
* 3-Oxo-5,6-dehydrosuberyl-CoA <=> 5-Carboxy-2-pentenoyl-CoA. 3-Oxo-5,6-dehydrosuberyl-CoA + CoA <=> 5-Carboxy-2-pentenoyl-CoA + Acetyl-CoA (R09839, EC 2.3.1.223). Catalysed by 2-(1,2-epoxy-1,2-dihydrophenyl)acetyl-CoA isomerase: ADJ74_00375.
* Formate + Tetrahydrofolate <=> 10-Formyltetrahydrofolate. Tetrahydrofolate + Formate + ATP <=> ADP + Orthophosphate + 10-Formyltetrahydrofolate (R00943, EC 6.3.4.3). Catalysed by formate--tetrahydrofolate ligase: ADJ74_02545.
* 10-Formyltetrahydrofolate <=> 5,10-Methenyltetrahydrofolate. 5,10-Methenyltetrahydrofolate + H2O <=> 10-Formyltetrahydrofolate + H+ (R01655, EC 3.5.4.9). Catalysed by methylenetetrahydrofolate dehydrogenase (NADP+) / methenyltetrahydrofolate cyclohydrolase: ADJ74_02550.
* 5,10-Methenyltetrahydrofolate <=> 5,10-Methylenetetrahydrofolate. 5,10-Methylenetetrahydrofolate + NADP+ <=> 5,10-Methenyltetrahydrofolate + NADPH (R01220, EC 1.5.1.5). Catalysed by methylenetetrahydrofolate dehydrogenase (NADP+) / methenyltetrahydrofolate cyclohydrolase: ADJ74_02550.
* 5,10-Methylenetetrahydrofolate <=> 5-Methyltetrahydrofolate. 5-Methyltetrahydrofolate + NAD+ <=> 5,10-Methylenetetrahydrofolate + NADH + H+ (R07168, EC 1.5.1.54). Catalysed by methionine synthase / methylenetetrahydrofolate reductase (NADH): ADJ74_00765.
* (2R)-3-Sulfolactate <=> 3-Sulfopyruvate. (2R)-3-Sulfolactate + NAD+ <=> 3-Sulfopyruvate + NADH + H+ (R07136, EC 1.1.1.37). Catalysed by malate dehydrogenase: ADJ74_09195.
* L-Aspartate <=> 4-Phospho-L-aspartate. ATP + L-Aspartate <=> ADP + 4-Phospho-L-aspartate (R00480, EC 2.7.2.4). Catalysed by aspartate kinase: ADJ74_09390.
* 4-Phospho-L-aspartate <=> L-Aspartate 4-semialdehyde. L-Aspartate 4-semialdehyde + Orthophosphate + NADP+ <=> 4-Phospho-L-aspartate + NADPH + H+ (R02291, EC 1.2.1.11). Catalysed by aspartate-semialdehyde dehydrogenase: ADJ74_06815.
* L-Ribulose 5-phosphate <=> D-Xylulose 5-phosphate (R05850, EC 5.1.3.4). Catalysed by L-ribulose-5-phosphate 4-epimerase: ADJ74_01295.
* Oxaloacetate <=> Phosphoenolpyruvate. ATP + Oxaloacetate <=> ADP + Phosphoenolpyruvate + CO2 (R00341, EC 4.1.1.49). Catalysed by phosphoenolpyruvate carboxykinase (ATP): ADJ74_06800.
* Acetylene <=> Ethylene. Acetylene + Reduced ferredoxin + 2 H+ + ATP + H2O <=> Ethylene + Oxidized ferredoxin + ADP + Orthophosphate (R05496, EC 1.18.6.1). Catalysed by nitrogenase molybdenum-iron protein alpha chain: ADJ74_07605; nitrogenase iron protein NifH: ADJ74_07600.
* Glycolate <=> Glyoxylate. Glycolate + NAD+ <=> Glyoxylate + NADH + H+ (R00717, EC 1.1.1.29). Catalysed by glycerate dehydrogenase: ADJ74_03680.
* Succinate <=> Succinyl-CoA. Succinyl-CoA + Acetate <=> Acetyl-CoA + Succinate (R10343, EC 2.8.3.18). Catalysed by succinyl-CoA:acetate CoA-transferase: ADJ74_02510.
* Pyruvate <=> Phosphoenolpyruvate. ATP + Pyruvate <=> ADP + Phosphoenolpyruvate (R00200, EC 2.7.1.40). Catalysed by pyruvate kinase: ADJ74_05620.
* 3-Phosphonopyruvate <=> Phosphonoacetaldehyde. 3-Phosphonopyruvate <=> Phosphonoacetaldehyde + CO2 (R04053, EC 4.1.1.82). Catalysed by phosphonopyruvate decarboxylase: ADJ74_04655.
* Pyruvate <=> Acetyl-CoA. Acetyl-CoA + Formate <=> CoA + Pyruvate (R00212, EC 2.3.1.54). Catalysed by formate C-acetyltransferase: ADJ74_02825.
* L-Glutamate <=> L-Glutamine. 2 L-Glutamate + NADP+ <=> L-Glutamine + 2-Oxoglutarate + NADPH + H+ (R00114, EC 1.4.1.13). Catalysed by glutamate synthase (NADPH) small chain: ADJ74_08580.
* L-Glutamate <=> L-Glutamyl-tRNA(Glu). tRNA(Glu) + L-Glutamate + ATP <=> L-Glutamyl-tRNA(Glu) + Diphosphate + AMP (R05578, EC 6.1.1.17). Catalysed by glutamyl-tRNA synthetase: ADJ74_02160.
* L-Glutamyl-tRNA(Glu) <=> (S)-4-Amino-5-oxopentanoate. L-Glutamyl-tRNA(Glu) + NADPH + H+ <=> (S)-4-Amino-5-oxopentanoate + tRNA(Glu) + NADP+ (R04109, EC 1.2.1.70). Catalysed by glutamyl-tRNA reductase: ADJ74_09215.
* (S)-4-Amino-5-oxopentanoate <=> 5-Aminolevulinate. 5-Aminolevulinate <=> (S)-4-Amino-5-oxopentanoate (R02272, EC 5.4.3.8). Catalysed by glutamate-1-semialdehyde 2,1-aminomutase: ADJ74_06630, ADJ74_09235.
* 5-Aminolevulinate <=> Porphobilinogen. 2 5-Aminolevulinate <=> Porphobilinogen + 2 H2O (R00036, EC 4.2.1.24). Catalysed by porphobilinogen synthase: ADJ74_09230.
* Porphobilinogen <=> Hydroxymethylbilane. 4 Porphobilinogen + H2O <=> Hydroxymethylbilane + 4 Ammonia (R00084, EC 2.5.1.61). Catalysed by hydroxymethylbilane synthase: ADJ74_09220.
* Hydroxymethylbilane <=> Uroporphyrinogen III. Hydroxymethylbilane <=> Uroporphyrinogen III + H2O (R03165, EC 4.2.1.75). Catalysed by uroporphyrinogen III methyltransferase / synthase: ADJ74_09225.
* Uroporphyrinogen III <=> Precorrin 2. 2 S-Adenosyl-L-methionine + Uroporphyrinogen III <=> 2 S-Adenosyl-L-homocysteine + Precorrin 2 (R03194, EC 2.1.1.107). Catalysed by uroporphyrinogen III methyltransferase / synthase: ADJ74_09225.
* 3-Phospho-D-glycerate <=> 3-Phosphonooxypyruvate. 3-Phospho-D-glycerate + NAD+ <=> 3-Phosphonooxypyruvate + NADH + H+ (R01513, EC 1.1.1.95). Catalysed by D-3-phosphoglycerate dehydrogenase / 2-oxoglutarate reductase: ADJ74_06705.
* D-Fructose 6-phosphate <=> D-Fructose 1,6-bisphosphate. Diphosphate + D-Fructose 6-phosphate <=> Orthophosphate + D-Fructose 1,6-bisphosphate (R00764, EC 2.7.1.90). Catalysed by ATP-dependent phosphofructokinase / diphosphate-dependent phosphofructokinase: ADJ74_07305.
* D-Ribose 5-phosphate <=> 5-Phospho-alpha-D-ribose 1-diphosphate. ATP + D-Ribose 5-phosphate <=> AMP + 5-Phospho-alpha-D-ribose 1-diphosphate (R01049, EC 2.7.6.1). Catalysed by ribose-phosphate pyrophosphokinase: ADJ74_10350.
* Glutaconyl-1-CoA <=> Crotonoyl-CoA. Glutaconyl-1-CoA <=> Crotonoyl-CoA + CO2 (R03028, EC 1.3.8.6, 7.2.4.5). Catalysed by carboxybiotin decarboxylase: ADJ74_05415; glutaconyl-CoA/methylmalonyl-CoA decarboxylase subunit gamma: ADJ74_02475; glutaconyl-CoA/methylmalonyl-CoA decarboxylase subunit delta: ADJ74_05410.
* L-Serine <=> O-Acetyl-L-serine. L-Serine + Acetyl-CoA <=> O-Acetyl-L-serine + CoA (R00586, EC 2.3.1.30). Catalysed by serine O-acetyltransferase: ADJ74_10315.
* Hydrogen sulfide + O-Acetyl-L-serine <=> Acetate + L-Cysteine. O-Acetyl-L-serine + Hydrogen sulfide <=> L-Cysteine + Acetate (R00897, EC 2.5.1.47). Catalysed by cysteine synthase: ADJ74_05815.
* L-Serine <=> 5,10-Methylenetetrahydromethanopterin. L-Serine + 5,6,7,8-Tetrahydromethanopterin <=> 5,10-Methylenetetrahydromethanopterin + Glycine + H2O (R09099, EC 2.1.2.1). Catalysed by glycine hydroxymethyltransferase: ADJ74_03725, ADJ74_07415.
* 2-Phospho-D-glycerate <=> 3-Phospho-D-glycerate (R01518, EC 5.4.2.12). Catalysed by 2,3-bisphosphoglycerate-independent phosphoglycerate mutase: ADJ74_01275.
* alpha-D-Glucose 6-phosphate <=> beta-D-Fructose 6-phosphate (R02740, EC 5.3.1.9). Catalysed by glucose-6-phosphate isomerase: ADJ74_01135.
* 4-Hydroxybenzoate <=> Phenol. 4-Hydroxybenzoate <=> Phenol + CO2 (R01238, EC 4.1.1.61). Catalysed by flavin prenyltransferase: ADJ74_05945.
* Formate <=> CO2. Formate + NAD+ <=> H+ + CO2 + NADH (R00519, EC 1.17.1.9). Catalysed by formate dehydrogenase major subunit: ADJ74_05790; formate dehydrogenase iron-sulfur subunit: ADJ74_05800; formate dehydrogenase subunit gamma: ADJ74_05805.
* L-Aspartate 4-semialdehyde <=> (2S,4S)-4-Hydroxy-2,3,4,5-tetrahydrodipicolinate. L-Aspartate 4-semialdehyde + Pyruvate <=> (2S,4S)-4-Hydroxy-2,3,4,5-tetrahydrodipicolinate + H2O (R10147, EC 4.3.3.7). Catalysed by 4-hydroxy-tetrahydrodipicolinate synthase: ADJ74_07525.
* Ammonia <=> L-Glutamine. ATP + L-Glutamate + Ammonia <=> ADP + Orthophosphate + L-Glutamine (R00253, EC 6.3.1.2). Catalysed by glutamine synthetase: ADJ74_08345.
* 3'-Phosphoadenylyl sulfate <=> Adenylyl sulfate. 3'-Phosphoadenylyl sulfate + H2O <=> Adenylyl sulfate + Orthophosphate (R00508, EC 3.1.3.7). Catalysed by bifunctional oligoribonuclease and PAP phosphatase NrnA: ADJ74_07510.
* O-Succinyl-L-homoserine + Hydrogen sulfide <=> L-Homocysteine + Succinate (R01288, EC 2.5.1.48). Catalysed by cystathionine gamma-synthase: ADJ74_05870.
* Nitrogen <=> Ammonia. 16 ATP + Nitrogen + 8 Reduced ferredoxin + 8 H+ + 16 H2O <=> 16 Orthophosphate + 16 ADP + 8 Oxidized ferredoxin + 2 Ammonia + Hydrogen (R05185, EC 1.18.6.1). Catalysed by nitrogenase molybdenum-iron protein alpha chain: ADJ74_07605; nitrogenase iron protein NifH: ADJ74_07600.
* D-Glucose 1-phosphate <=> UDP-glucose. UTP + D-Glucose 1-phosphate <=> Diphosphate + UDP-glucose (R00289, EC 2.7.7.9). Catalysed by UTP--glucose-1-phosphate uridylyltransferase: ADJ74_09355.
* D-Fructose 1-phosphate <=> Glycerone phosphate. D-Fructose 1-phosphate <=> Glycerone phosphate + D-Glyceraldehyde (R02568, EC 4.1.2.13). Catalysed by fructose-bisphosphate aldolase, class I: ADJ74_03435; fructose-bisphosphate aldolase, class II: ADJ74_10050.
* alpha-D-Glucose <=> beta-D-Glucose (R01602, EC 5.1.3.3). Catalysed by aldose 1-epimerase: ADJ74_03325.
* beta-D-Glucose <=> beta-D-Glucose 6-phosphate. ATP + beta-D-Glucose <=> ADP + beta-D-Glucose 6-phosphate (R01600, EC 2.7.1.1). Catalysed by hexokinase: ADJ74_06025.
* alpha-D-Glucose <=> alpha-D-Glucose 6-phosphate. ATP + alpha-D-Glucose <=> ADP + alpha-D-Glucose 6-phosphate (R01786, EC 2.7.1.1). Catalysed by hexokinase: ADJ74_06025.
* Benzoyl phosphate <=> Benzoate. Benzoyl phosphate + H2O <=> Benzoate + Orthophosphate (R01421, EC 3.6.1.7). Catalysed by acylphosphatase: ADJ74_10530.
* Pyridoxine <=> Pyridoxal. Pyridoxine + NADP+ <=> Pyridoxal + NADPH + H+ (R01708, EC 1.1.1.65). Catalysed by pyridoxine 4-dehydrogenase: ADJ74_08855.
* L-Homoserine <=> O-Phospho-L-homoserine. ATP + L-Homoserine <=> ADP + O-Phospho-L-homoserine (R01771, EC 2.7.1.39). Catalysed by homoserine kinase: ADJ74_10110.
* O-Phospho-L-homoserine <=> L-Threonine. O-Phospho-L-homoserine + H2O <=> L-Threonine + Orthophosphate (R01466, EC 4.2.3.1). Catalysed by threonine synthase: ADJ74_03755, ADJ74_06795.
* L-Homoserine <=> L-Aspartate 4-semialdehyde. L-Homoserine + NAD+ <=> L-Aspartate 4-semialdehyde + NADH + H+ (R01773, EC 1.1.1.3). Catalysed by homoserine dehydrogenase: ADJ74_10115.
* L-Homoserine <=> L-Aspartate 4-semialdehyde. L-Homoserine + NADP+ <=> L-Aspartate 4-semialdehyde + NADPH + H+ (R01775, EC 1.1.1.3). Catalysed by homoserine dehydrogenase: ADJ74_10115.
* L-Homoserine <=> O-Succinyl-L-homoserine. Succinyl-CoA + L-Homoserine <=> CoA + O-Succinyl-L-homoserine (R01777, EC 2.3.1.46). Catalysed by homoserine O-succinyltransferase/O-acetyltransferase: ADJ74_06065.
* Pectate <=> 4-(4-Deoxy-alpha-D-gluc-4-enuronosyl)-D-galacturonate. Pectate <=> 4-(4-Deoxy-alpha-D-gluc-4-enuronosyl)-D-galacturonate + Pectate (R02361, EC 4.2.2.2). Catalysed by pectate lyase: ADJ74_05040.
* L-Rhamnulose <=> L-Rhamnulose 1-phosphate. ATP + L-Rhamnulose <=> ADP + L-Rhamnulose 1-phosphate (R03014, EC 2.7.1.5). Catalysed by rhamnulokinase: ADJ74_03800, ADJ74_04970.
* L-Rhamnulose 1-phosphate <=> (S)-Lactaldehyde + Glycerone phosphate. L-Rhamnulose 1-phosphate <=> Glycerone phosphate + (S)-Lactaldehyde (R02263, EC 4.1.2.19). Catalysed by rhamnulose-1-phosphate aldolase: ADJ74_03795.
* (S)-Lactate <=> Pyruvate. (S)-Lactate + NAD+ <=> Pyruvate + NADH + H+ (R00703, EC 1.1.1.27). Catalysed by L-lactate dehydrogenase: ADJ74_05115.
* LL-2,6-Diaminoheptanedioate <=> meso-2,6-Diaminoheptanedioate (R02735, EC 5.1.1.7). Catalysed by diaminopimelate epimerase: ADJ74_06395.
* meso-2,6-Diaminoheptanedioate <=> L-Lysine. meso-2,6-Diaminoheptanedioate <=> L-Lysine + CO2 (R00451, EC 4.1.1.20). Catalysed by diaminopimelate decarboxylase: ADJ74_02880.
* L-Fucose <=> L-Fuculose (R03163, EC 5.3.1.25, 5.3.1.3). Catalysed by L-fucose/D-arabinose isomerase: fucI (ADJ74_04975).
* L-Fuculose 1-phosphate <=> (S)-Lactaldehyde + Glycerone phosphate. L-Fuculose 1-phosphate <=> Glycerone phosphate + (S)-Lactaldehyde (R02262, EC 4.1.2.17). Catalysed by L-fuculose-phosphate aldolase: ADJ74_04960.
* D-Fructose <=> D-Fructose 1-phosphate. Protein N(pi)-phospho-L-histidine + D-Fructose <=> Protein histidine + D-Fructose 1-phosphate (R03232, EC 2.7.1.202). Catalysed by fructose PTS system EIIBC or EIIC component: ADJ74_02775.
* D-Allose 6-phosphate <=> D-Allulose 6-phosphate (R09030, EC 5.3.1.6). Catalysed by ribose 5-phosphate isomerase B: ADJ74_07410.
* 2-Aminoethylphosphonate <=> Phosphonoacetaldehyde. 2-Aminoethylphosphonate + Pyruvate <=> Phosphonoacetaldehyde + L-Alanine (R04152, EC 2.6.1.37). Catalysed by 2-aminoethylphosphonate-pyruvate transaminase: ADJ74_04685.
* O-Phospho-L-serine <=> 3-Phosphonooxypyruvate. O-Phospho-L-serine + 2-Oxoglutarate <=> 3-Phosphonooxypyruvate + L-Glutamate (R04173, EC 2.6.1.52). Catalysed by phosphoserine aminotransferase: ADJ74_05230.
* 2,3,4,5-Tetrahydrodipicolinate <=> (2S,4S)-4-Hydroxy-2,3,4,5-tetrahydrodipicolinate. 2,3,4,5-Tetrahydrodipicolinate + NAD+ + H2O <=> (2S,4S)-4-Hydroxy-2,3,4,5-tetrahydrodipicolinate + NADH + H+ (R04198, EC 1.17.1.8). Catalysed by 4-hydroxy-tetrahydrodipicolinate reductase: ADJ74_06810.
* 2,3,4,5-Tetrahydrodipicolinate <=> (2S,4S)-4-Hydroxy-2,3,4,5-tetrahydrodipicolinate. 2,3,4,5-Tetrahydrodipicolinate + NADP+ + H2O <=> (2S,4S)-4-Hydroxy-2,3,4,5-tetrahydrodipicolinate + NADPH + H+ (R04199, EC 1.17.1.8). Catalysed by 4-hydroxy-tetrahydrodipicolinate reductase: ADJ74_06810.
* N-Succinyl-LL-2,6-diaminoheptanedioate <=> N-Succinyl-2-L-amino-6-oxoheptanedioate. N-Succinyl-LL-2,6-diaminoheptanedioate + 2-Oxoglutarate <=> N-Succinyl-2-L-amino-6-oxoheptanedioate + L-Glutamate (R04475, EC 2.6.1.17). Catalysed by acetylornithine/N-succinyldiaminopimelate aminotransferase: ADJ74_10090.
* 2,4-Diamino-6-nitrotoluene <=> 2,4-Diamino-6-hydroxylaminotoluene (R08034, EC 1.12.99.6). Catalysed by hydrogenase large subunit: ADJ74_04560; hydrogenase small subunit: ADJ74_04555.
* scyllo-Inositol <=> 2,4,6/3,5-Pentahydroxycyclohexanone. scyllo-Inositol + NADP+ <=> 2,4,6/3,5-Pentahydroxycyclohexanone + NADPH + H+ (R09954, EC 1.1.1.-). Catalysed by scyllo-inositol 2-dehydrogenase (NADP+): ADJ74_07385.

[Other genes on the map]
* ADJ74_03830: L-fucose mutarotase [K02431; EC 5.1.3.29]
* ADJ74_04965: fucose isomerase [K02431; EC 5.1.3.29]

[Modules complete in this genome]
* Dissimilatory nitrate reduction, nitrate => ammonia (M00530)

[Related pathways]
* Glycolysis / Gluconeogenesis; Citrate cycle (TCA cycle); Pentose phosphate pathway; Fructose and mannose metabolism; Purine metabolism; Glycine, serine and threonine metabolism; Lysine biosynthesis; Tyrosine metabolism; Phenylalanine metabolism; Phosphonate and phosphinate metabolism; Inositol phosphate metabolism; Pyruvate metabolism; Aminobenzoate degradation; Glyoxylate and dicarboxylate metabolism; Methane metabolism; Carbon fixation by Calvin cycle; Other carbon fixation pathways; Vitamin B6 metabolism; Nicotinate and nicotinamide metabolism; Nitrogen metabolism; Sulfur metabolism
